A KEGG organism pathway
Organism: Rhodococcus sp. ZPP (Prokaryotes > Bacteria > Actinomycetota > Rhodococcus)
Projected from a reference pathway through KEGG orthologs, so not all of it need apply to this organism.
Only part of this genome's gene assignments is listed here.

[Reactions]
* D-Glucuronolactone <=> D-Glucarate. D-Glucuronolactone + NAD+ + 2 H2O <=> D-Glucarate + NADH + H+ (R02957, EC 1.2.1.3). Catalysed by aldehyde dehydrogenase (NAD+): HYG77_20775.
* 2,5-Dioxopentanoate <=> 2-Oxoglutarate. 2,5-Dioxopentanoate + NADP+ + H2O <=> 2-Oxoglutarate + NADPH + H+ (R00264, EC 1.2.1.3). Catalysed by aldehyde dehydrogenase (NAD+): HYG77_20775.

Name of this pathway: Ascorbate and aldarate metabolism - Rhodococcus sp. ZPP
KEGG pathway rhzp00053
Class: Metabolism > Carbohydrate metabolism
